One subsystem of Oleispira_sp_MAG_01_testmultiplegenomes (TheMEMOLab/SalmonMicrobialGenomeAtlas_SMGA), a genome-scale metabolic model of an organism or community that the file does not name: 6 reactions and 4 genes.

reaction | equation | compartment | EC | gene rule | PMID
D-Fructose 1-Phosphate D-Glyceraldehyde-3-Phosphate-Lyase | D-Fructose 1-phosphate <-> Dihydroxyacetone phosphate + D-Glyceraldehyde | cytosol | 4.1.2.13 | Oleispira_sp._MAG_01__testmultiplegenomes.RAST.CDS.325 | -
mannose-1-phosphate guanylyltransferase | GTP + H+ + D-Mannose 1-phosphate -> GDP-alpha-D-mannose(2-) + Diphosphate | cytosol | 2.7.7.13 | Oleispira_sp._MAG_01__testmultiplegenomes.RAST.CDS.2236 | -
Mannose-1-Phosphate Guanylyltransferase (GDP) | GDP + H+ + D-Mannose 1-phosphate -> GDP-alpha-D-mannose(2-) + phosphate | cytosol | 2.7.7.22 | Oleispira_sp._MAG_01__testmultiplegenomes.RAST.CDS.2236 | -
Phosphomannomutase | D-Mannose 1-phosphate <-> D-Mannose 6-phosphate | cytosol | 5.4.2.8 | Oleispira_sp._MAG_01__testmultiplegenomes.RAST.CDS.1257 | -
Mannose-6-Phosphate Isomerase | D-Mannose 6-phosphate <-> D-Fructose 6-phosphate | cytosol | 5.3.1.8 | Oleispira_sp._MAG_01__testmultiplegenomes.RAST.CDS.2236 | -
D-Fructose-6-phosphate D-erythrose-4-phosphate-lyase | D-Fructose 6-phosphate + phosphate -> Acetyl phosphate + D-Erythrose 4-phosphate + H2O | cytosol | - | Oleispira_sp._MAG_01__testmultiplegenomes.RAST.CDS.1223 | -

Genes: Oleispira_sp._MAG_01__testmultiplegenomes.RAST.CDS.1223, Oleispira_sp._MAG_01__testmultiplegenomes.RAST.CDS.325, Oleispira_sp._MAG_01__testmultiplegenomes.RAST.CDS.2236, Oleispira_sp._MAG_01__testmultiplegenomes.RAST.CDS.1257

Subsystem: Fructose and mannose metabolism